Organism: Bos taurus
Category: Metabolic

## Description
A triglyceride (TG, triacylglycerol, TAG, or triacylglyceride) is an ester derived from glycerol and three fatty acids. Triglycerides are the main constituents of body fat in humans and other animals, as well as vegetable fat. They are also present in the blood to enable the bidirectional transference of adipose fat and blood glucose from the liver, and are a major component of human skin oils (Wikipedia). De novo biosynthesis of triglycerides is also known as the phosphatidic acid pathway, and it is mainly associated with the liver and adipose tissue. All membrane-localized enzymes are coloured dark green in the image. First, dihydroxyacetone phosphate (or glycerone phosphate) from glycolysis is used by the cytosolic enzyme glycerol-3-phosphate dehydrogenase [NAD(+)] to synthesize sn-glycerol 3-phosphate. Second, the mitochondrial outer membrane enzyme glycerol-3-phosphate acyltransferase esterifies an acyl-group to the sn-1 position of sn-glycerol 3-phosphate to form 1-acyl-sn-glycerol 3-phosphate (lysophosphatidic acid or LPA). The next three steps are localized to the endoplasmic reticulum membrane. The enzyme 1-acyl-sn-glycerol-3-phosphate acyltransferase converts LPA into phosphatidic acid (1,2-diacyl-sn-glycerol 3-phosphate) by esterifying an acyl-group to the sn-2 position of the glycerol backbone. Next, magnesium-dependent phosphatidate phosphatase catalyzes the conversion of phosphatidic acid into diacylglycerol. Last, the enzyme diacylglycerol O-acyltransferase synthesizes triacylglycerol from diacylglycerol and a fatty acyl-CoA.

## Reactions
1. NADH + Dihydroxyacetone phosphate + Hydrogen Ion => NAD + Glycerol 3-phosphate; catalyst: Glycerol-3-phosphate dehydrogenase [NAD(+)], cytoplasmic (GPD1)
2. Palmitoleyl-CoA + Glycerol 3-phosphate => Coenzyme A + LPA(16:1(9Z)/0:0); catalyst: Dihydroxyacetone phosphate acyltransferase (GNPAT)
3. Transport: LPA(16:1(9Z)/0:0) [Mitochondrial Outer Membrane] => LPA(16:1(9Z)/0:0) [Endoplasmic Reticulum Membrane]
4. LPA(16:1(9Z)/0:0) + Docosadienoyl-CoA => Coenzyme A + PA(16:1(9Z)/22:2(13Z,16Z)); catalyst: 1-acyl-sn-glycerol-3-phosphate acyltransferase alpha (AGPAT1)
5. Water + PA(16:1(9Z)/22:2(13Z,16Z)) => DG(16:1(9Z)/22:2(13Z,16Z)/0:0) + Phosphate; catalyst: Lipin 1 (LPIN1)
6. DG(16:1(9Z)/22:2(13Z,16Z)/0:0) + Adrenoyl-CoA => Coenzyme A + TG(16:1(9Z)/22:2(13Z,16Z)/22:4(7Z,10Z,13Z,16Z)); catalyst: Diacylglycerol O-acyltransferase 1 (DGAT1)

## Linked pathways
Glycolysis via Dihydroxyacetone phosphate

## Proteins
Glycerol-3-phosphate dehydrogenase [NAD(+)], cytoplasmic (GPD1, Q5EA88); Dihydroxyacetone phosphate acyltransferase (GNPAT, A4IF87); Lipin 1 (LPIN1, E1BPE8); Diacylglycerol O-acyltransferase 1 (DGAT1, Q8MK44); 1-acyl-sn-glycerol-3-phosphate acyltransferase alpha (AGPAT1, Q95JH2)

## Metabolites
Adrenoyl-CoA; Coenzyme A; DG(16:1(9Z)/22:2(13Z,16Z)/0:0); Dihydroxyacetone phosphate; Docosadienoyl-CoA; Glycerol 3-phosphate; Hydrogen Ion; LPA(16:1(9Z)/0:0); NAD; NADH; PA(16:1(9Z)/22:2(13Z,16Z)); Palmitoleyl-CoA; Phosphate; TG(16:1(9Z)/22:2(13Z,16Z)/22:4(7Z,10Z,13Z,16Z)); Water

Pathway: De Novo Triacylglycerol Biosynthesis TG(16:1(9Z)/22:2(13Z,16Z)/22:4(7Z,10Z,13Z,16Z)) (SMP0074520, PW075536)